BbigeminaBOND (maureencarey/paradigm): Arginine and proline metabolism
Organism: an organism or community that the file does not name
10 reactions and 5 genes.
The model file names no subsystems; reactions are grouped by the subsystem or pathway that their identifiers have in BiGG, VMH, KEGG or MetaCyc, so a group may be only a fragment of its pathway.

reaction | equation | compartment | EC | gene rule | PMID
CBPS: Carbamoyl-phosphate synthase (glutamine-hydrolysing) | 2 ATP + L-Glutamine + H2O + Bicarbonate => 2 ADP + Carbamoyl phosphate + L-Glutamate + 2 H+ + Phosphate | cytosol | 6.3.5.5 | BBBOND_0311560-t26_1-p1 | -
GLU5K: Glutamate 5-kinase | ATP + L-Glutamate => ADP + L-Glutamate 5-phosphate | cytosol | 2.7.2.11 | - | -
G5SD2: Glutamate 5 semialdehyde dehydrogenase | L-Glutamate 5-phosphate + H+ + NADH => L-Glutamate 5-semialdehyde + NAD+ + Phosphate | cytosol | 1.2.1.41 | - | -
G5SADs: L-glutamate 5-semialdehyde dehydratase (spontaneous) | L-Glutamate 5-semialdehyde <=> 1-Pyrroline-5-carboxylate + H2O + H+ | cytosol | - | - | -
P5CRx: Pyrroline-5-carboxylate reductase(nadh) | 1-Pyrroline-5-carboxylate + 2 H+ + NADH => NAD+ + L-Proline | cytosol | 1.5.1.2, 1.5.99.8 | - | -
NOS1: L-Arginine,NADPH:oxygen oxidoreductase (N-(omega)-hydroxyarginine-forming) | L-Arginine + H+ + NADPH + O2 => H2O + NADP+ + N-(omega)-Hydroxyarginine | cytosol | 1.14.13.39 | BBBOND_0403630-t26_1-p1 | -
NOS2_1: N-(omega)-Hydroxyarginine,NADPH:oxygen oxidoreductase (nitric-oxide-forming) | H+ + NADPH + 2 N-(omega)-Hydroxyarginine + 2 O2 => 2 L-Citrulline + 2 H2O + NADP+ + 2 Nitric oxide | cytosol | 1.14.13.39 | BBBOND_0403630-t26_1-p1 | -
NOS: Nitric-oxide synthase | L-Arginine + NADPH + O2 => L-Citrulline + 2 H+ + NADP+ + Nitric oxide | cytosol | 1.14.13.39 | BBBOND_0403630-t26_1-p1 | -
AMPTASEPG: Aminopeptidase (pro-gly) | H2O + L-Prolinylglycine => Glycine + L-Proline | cytosol | - | BBBOND_0204810-t26_1-p1 or BBBOND_0208790-t26_1-p1 | -
AMID: Amidase | 4 Guanidinobutanamide + H2O => 4 Guanidinobutanoate + Ammonium | cytosol | 3.5.1.4 | BBBOND_0313520-t26_1-p1 | -